Urea cycle in Vibrio mimicus VM573
Subsystem of AGORA2 Vibrio mimicus VM573, a genome-scale metabolic model of Vibrio mimicus VM573, version 2.01. It holds 8 reactions and 16 genes.

- Acetyl-CoA + L-glutamate -> N-acetyl-L-glutamate(2-) + Coenzyme A + proton in the cytosol. N-acetylglutamate synthase (EC 2.3.1.1), encoded by VMD_RS12965.
- N(2)-acetyl-L-ornithine + Water <-> Acetate + Ornithine in the cytosol. Acetylornithine deacetylase, reversible (EC 3.5.1.14, 3.5.1.16), encoded by (WP_001130847.1 or VMD_RS15155) or WP_000132391.1 or (VMD_RS14025 or WP_000805047.1).
- L-arginine + Glycine <-> guanidinoacetic acid + Ornithine in the cytosol. Glycine Amidinotransferase, Cytosolic (EC 2.1.4.1), encoded by WP_000066345.1 or VMD_RS04795.
- Carbamoyl phosphate + Ornithine <-> L-citrulline + proton + hydrogenphosphate in the cytosol. ornithine carbamoyltransferase (EC 2.1.3.3), encoded by VMD_RS04285 or WP_000885256.1.
- proton + Ornithine -> Carbon dioxide + Putrescine in the cytosol. Ornithine Decarboxylase (EC 4.1.1.17), encoded by VMD_RS07670 or (VMD_RS04065 or WP_000384382.1).
- 2-acetamido-5-oxopentanoate + Nicotinamide adenine dinucleotide phosphate + hydrogenphosphate <-> N-acetyl-L-gamma-glutamyl phosphate(3-) + proton + Nicotinamide adenine dinucleotide phosphate - reduced in the cytosol. N-acetyl-g-glutamyl-phosphate reductase (EC 1.2.1.38), encoded by WP_000921310.1 or VMD_RS15150.
- L-arginine + Water -> Ornithine + Urea in the cytosol. Arginase (EC 3.5.3.1), encoded by WP_005513227.1.
- L-Glutamate 5-semialdehyde -> 1-Pyrroline-5-carboxylate + Water + proton in the cytosol. L-Glutamate 5-Semialdehyde Dehydratase (Spontaneous), no gene assigned.

Genes: VMD_RS12965, WP_001130847.1, VMD_RS15155, WP_000132391.1, VMD_RS14025, WP_000805047.1, WP_000921310.1, VMD_RS15150, WP_005513227.1, WP_000066345.1, VMD_RS04795, VMD_RS04285, WP_000885256.1, VMD_RS07670, VMD_RS04065, WP_000384382.1